Shigella_0 (cgj-tang/MAMBO_MCMC_run): Glutathione metabolism
Organism: Shigella flexneri 2002017
9 reactions and 15 genes.
The model file names no subsystems; reactions are grouped by the subsystem or pathway that their identifiers have in BiGG, VMH, KEGG or MetaCyc, so a group may be only a fragment of its pathway.

1. 5 oxo L proline amidohydrolase ATP hydrolysing, EC 3.5.2.9
   2 H2O + ATP + 5-Oxoproline → ADP + Phosphate + L-Glutamate + H+  (cytosol_0)
   Genes: fig|591020.3.peg.3467

2. L-Glutamate:L-cysteine gamma-ligase (ADP-forming), EC 6.3.2.2
   ATP + L-Glutamate + L-Cysteine → ADP + Phosphate + H+ + gamma-Glutamylcysteine  (cytosol_0)
   Genes: fig|591020.3.peg.3229

3. gamma-L-Glutamyl-L-cysteine:glycine ligase (ADP-forming), EC 6.3.2.3
   ATP + Glycine + gamma-Glutamylcysteine → ADP + Phosphate + GSH + H+  (cytosol_0)
   Genes: fig|591020.3.peg.3480

4. gamma-L-Glutamyl-L-cysteinyl-glycine:spermidine amidase, EC 3.5.1.-, 3.5.1.78
   H2O + Glutathionylspermidine ⇌ GSH + Spermidine  (cytosol_0)
   Genes: fig|591020.3.peg.3591

5. Glutathione:hydrogen-peroxide oxidoreductase, EC 1.11.1.9
   H2O2 + 2 GSH → 2 H2O + Oxidized glutathione  (cytosol_0)
   Genes: (fig|591020.3.peg.1843) or (fig|591020.3.peg.1843)

6. glutathione:NADP+ oxidoreductase, EC 1.6.4.2, 1.8.1.7
   NADP + 2 GSH ⇌ NADPH + H+ + Oxidized glutathione  (cytosol_0)
   Genes: fig|591020.3.peg.4125

7. glutathione gamma glutamylaminopeptidase, EC 2.3.2.2, 3.4.19.13
   H2O + GSH ⇌ L-Glutamate + Cys-Gly  (cytosol_0)
   Genes: fig|591020.3.peg.4056

8. L cysteinylglycine dipeptidase, EC 3.4.11.1, 3.4.11.2, 3.4.11.23
   H2O + Cys-Gly ⇌ Glycine + L-Cysteine  (cytosol_0)
   Genes: (fig|591020.3.peg.176) or (fig|591020.3.peg.4960) or ((fig|591020.3.peg.2926) or (fig|591020.3.peg.2927)) or (fig|591020.3.peg.1076) or ((fig|591020.3.peg.906) or (fig|591020.3.peg.4911)) or (fig|591020.3.peg.3065) or ((fig|591020.3.peg.4911) or (fig|591020.3.peg.906))

9. gamma-L-Glutamyl-L-cysteinyl-glycine:spermidine ligase (ADP-forming), EC 6.3.1.8, 6.3.1.9
   ATP + GSH + Spermidine → ADP + Phosphate + H+ + Glutathionylspermidine  (cytosol_0)
   Genes: fig|591020.3.peg.3591